One subsystem of 45067.5 (emmamglass/ProbioticsAndWomensHealth), a genome-scale metabolic model of Legionella lansingensis: 27 reactions and 37 genes.
The model file names no subsystems; reactions are grouped by the subsystem or pathway that their identifiers have in BiGG, VMH, KEGG or MetaCyc, so a group may be only a fragment of its pathway.
The model names genes by KEGG entries, such as this:HZT40_22850. These are probably homologs, not this organism's own genes.

1. ATP:L-homoserine O-phosphotransferase, EC 2.7.1.39
   L-Homoserine + ATP → O-Phospho-L-homoserine + ADP + H+  (cytosol)
   Genes: this:HZT40_22850 or scu:SCE1572_02930

2. D-Glycerate Dehydrogenase, EC 1.1.1.26, 1.1.1.29, 1.1.1.81
   Glycerate + NAD ⇌ Hydroxypyruvate + NADH + H+  (cytosol)
   Genes: llg:44548918_00530

3. R09800, EC 3.5.4.44
   Ectoine + H2O ⇌ (2S)-2-acetamido-4-aminobutanoate  (cytosol)
   Genes: grc:GI584_02830 or rel:REMIM1_PE00247

4. N2-acetyl-L-2,4-diaminobutanoate amidohydrolase, EC 3.5.1.-, 3.5.1.125
   (2S)-2-acetamido-4-aminobutanoate + H2O ⇌ L-2,4-Diaminobutyrate + Acetate  (cytosol)
   Genes: daa:AKL17_0185 or echi:FKX85_16955

5. L-2,4-diaminobutyrate:2-oxoglutarate 4-aminotransferase, EC 2.6.1.-, 2.6.1.76
   L-Glutamate + L-Aspartate4-semialdehyde ⇌ 2-Oxoglutarate + L-2,4-Diaminobutyrate  (cytosol)
   Genes: thk:CCZ27_04215

6. 3Php Transaminase, EC 2.6.1.52
   phosphoserine + 2-Oxoglutarate ⇌ 3-Phosphonooxypyruvate + L-Glutamate  (cytosol)
   Genes: llg:44548918_01046

7. Glycine Transaminase, EC 2.6.1.4, 2.6.1.44
   L-Glutamate + Glyoxalate ⇌ 2-Oxoglutarate + Glycine  (cytosol)
   Genes: llg:44548918_01443

8. rxn07840, EC 1.14.11.-, 1.14.11.55
   O2 + 2-Oxoglutarate + Ectoine → 5-Hydroxyectoine + CO2 + Succinate  (cytosol)
   Genes: pbs:Plabr_2179

9. 5,10-Methylenetetrahydrofolate:glycine hydroxymethyltransferase, EC 2.1.2.1
   L-Serine + Tetrahydrofolate ⇌ H2O + Glycine + 5-10-Methylenetetrahydrofolate  (cytosol)
   Genes: llg:44548918_02082

10. Acetyl-Coa:Glycine C-Acetyltransferase, EC 2.3.1.29
   Acetyl-CoA + Glycine ⇌ L-2-Amino-acetoacetate + CoA  (cytosol)
   Genes: llg:44548918_02031

11. L-Threonine:NAD+ oxidoreductase, EC 1.1.1.103
   NAD + L-Threonine ⇌ NADH + H+ + L-2-Amino-acetoacetate  (cytosol)
   Genes: llg:44548918_02030

12. Glycine-Cleavage Complex (Lipoylprotein), Mitochondrial, EC 1.4.4.2
   Lipoylprotein + Glycine + H+ ⇌ S-Aminomethyldihydrolipoylprotein + CO2  (cytosol)
   Genes: llg:44548918_00113 or llg:44548918_00111

13. S-Aminomethyldihydrolipoylprotein:(6S)-Tetrahydrofolate Aminomethyltransferase (Ammonia-Forming), EC 2.1.2.10
   Tetrahydrofolate + S-Aminomethyldihydrolipoylprotein ⇌ NH3 + 5-10-Methylenetetrahydrofolate + Dihydrolipolprotein  (cytosol)
   Genes: bsed:DN745_17140 or llg:44548918_00115

14. dihydrolipoylprotein:NAD+ oxidoreductase, EC 1.8.1.4
   Dihydrolipolprotein + NAD ⇌ NADH + H+ + Lipoylprotein  (cytosol)
   Genes: sdo:SD1155_02160 or tex:Teth514_2038 or llg:44548918_01033

15. Rxn0-5234.M.Chlamyexp.L-Allo-Threonine, EC 4.1.2.48, 4.1.2.49, 4.1.2.5
   L-Allothreonine ⇌ Glycine + Acetaldehyde  (cytosol)
   Genes: llg:44548918_02399

16. Threonine Aldolase, EC 4.1.2.5
   L-Threonine ⇌ Glycine + Acetaldehyde  (cytosol)
   Genes: llg:44548918_02399

17. L-serine dehydratase, EC 4.3.1.19
   L-Threonine → 2-Oxobutyrate + NH3  (cytosol)
   Genes: llg:44548918_01679 or llg:44548918_01400

18. Cystathionine gamma-lyase, EC 4.4.1.1
   Cystathionine + H2O → NH3 + L-Cysteine + 2-Oxobutyrate  (cytosol)
   Genes: llg:44548918_00921

19. SARCOX-RXN, EC 1.5.3.1
   Sarcosine + H2O + O2 → Formaldehyde + H2O2 + Glycine  (cytosol)
   Genes: vig:BKP57_03350

20. Aspartate Kinase, EC 2.7.2.4
   ATP + L-Aspartate ⇌ ADP + 4-Phospho-L-aspartate  (cytosol)
   Genes: llg:44548918_00744 or llg:44548918_00756

21. Aspartate-Semialdehyde Dehydrogenase, EC 1.2.1.11
   4-Phospho-L-aspartate + NADPH + H+ ⇌ L-Aspartate4-semialdehyde + NADP + Phosphate  (cytosol)
   Genes: kci:CKCE_0405 or llg:44548918_00616

22. D-Serine Ammonia-Lyase, EC 4.3.1.18
   D-Serine → NH3 + Pyruvate  (cytosol)
   Genes: vvy:VVA1146

23. choline,reduced-ferredoxin:oxygen oxidoreductase, EC 1.14.15.7
   O2 + 2 H+ + Choline + 2 Reducedferredoxin ⇌ Betaine aldehyde + 2 H2O + 2 Oxidizedferredoxin  (cytosol)
   Genes: llg:44548918_00361

24. L-O-Phosphoserine phosphohydrolase, EC 3.1.3.3
   H2O + phosphoserine → Phosphate + L-Serine  (cytosol)
   Genes: scd:Spica_2591

25. L-Serine Ammonia-Lyase, EC 4.2.1.13, 4.3.1.17, 4.3.1.19
   L-Serine → NH3 + Pyruvate  (cytosol)
   Genes: llg:44548918_01729 or llg:44548918_01679 or llg:44548918_01400

26. Tryptophan Synthase, EC 4.2.1.20
   L-Serine + Indoleglycerol phosphate ⇌ H2O + L-Tryptophan + Glyceraldehyde3-phosphate  (cytosol)
   Genes: llg:44548918_01008 or llg:44548918_01009

27. Cdp-Diacylglycerol:L-Serine 3-Phosphatidyltransferase, EC 2.7.8.8
   L-Serine + CDP-diacylglycerol ⇌ ps_BS + CMP + H+  (cytosol)
   Genes: llg:44548918_00454

Genes: llg:44548918_01046, this:HZT40_22850, scu:SCE1572_02930, llg:44548918_01443, daa:AKL17_0185, echi:FKX85_16955, llg:44548918_01729, llg:44548918_01679, llg:44548918_01400, llg:44548918_02082, llg:44548918_01008, llg:44548918_01009, llg:44548918_02031, llg:44548918_00530, grc:GI584_02830, rel:REMIM1_PE00247, llg:44548918_00113, llg:44548918_00111, llg:44548918_00921, sdo:SD1155_02160, tex:Teth514_2038, llg:44548918_01033, llg:44548918_00454, vig:BKP57_03350, bsed:DN745_17140, llg:44548918_00115, llg:44548918_02030, kci:CKCE_0405, llg:44548918_00616, pbs:Plabr_2179, llg:44548918_02399, llg:44548918_00744, llg:44548918_00756, vvy:VVA1146, llg:44548918_00361, scd:Spica_2591, thk:CCZ27_04215

Subsystem: Glycine, serine and threonine metabolism